Phenylalanine, tyrosine and tryptophan biosynthesis in an organism that the file does not name
Subsystem of Clostridium_ramosum (ChildrenGutMicrobialGEMs), a genome-scale metabolic model of an organism that the file does not name. It holds 16 reactions.

1. Phosphoenolpyruvate:D-erythrose-4-phosphate (rxn01332), EC 2.5.1.54
   H2O + Phosphoenolpyruvate + D-Erythrose4-phosphate → H+ + Phosphate + DAHP  (cytosol)

2. 2-Dehydro-3-deoxy-D-arabino-heptonate 7-phosphate phosphate-lyase (rxn02212), EC 4.2.3.4
   DAHP → H+ + Phosphate + 5-Dehydroquinate  (cytosol)

3. 3-Dehydroquinate hydro-lyase (rxn02213), EC 4.2.1.10
   5-Dehydroquinate → H2O + 3-Dehydroshikimate  (cytosol)

4. Shikimate:NADP+ 5-oxidoreductase (rxn01740), EC 1.1.1.25
   NADP + Shikimate ⇌ H+ + NADPH + 3-Dehydroshikimate  (cytosol)

5. Prephenate hydro-lyase (decarboxylating) (rxn01000), EC 4.2.1.51
   H+ + Prephenate → CO2 + H2O + Phenylpyruvate  (cytosol)

6. 5-O-(1-Carboxyvinyl)-3-phosphoshikimate phosphate-lyase (rxn01255), EC 4.2.3.5
   5-O--1-Carboxyvinyl-3-phosphoshikimate → H+ + Phosphate + Chorismate  (cytosol)

7. Chorismate pyruvate-lyase (amino-accepting) (rxn00726), EC 4.1.3.27
   NH3 + Chorismate ⇌ H+ + H2O + Pyruvate + Anthranilate  (cytosol)

8. N-(5-Phospho-D-ribosyl)anthranilate:pyrophosphate (rxn00791), EC 2.4.2.18
   PPi + N-5-phosphoribosyl-anthranilate ⇌ PRPP + Anthranilate  (cytosol)

9. Chorismate pyruvate-lyase (amino-accepting) (rxn00727), EC 4.1.3.27
   L-Glutamine + Chorismate → H+ + L-Glutamate + Pyruvate + Anthranilate  (cytosol)

10. Prephenate:NADP+ oxidoreductase(decarboxylating) (rxn01269), EC 1.3.1.13
   NADP + Prephenate → CO2 + NADPH + p-hydroxyphenylpyruvate  (cytosol)

11. ATP:shikimate 3-phosphotransferase (rxn01739), EC 2.7.1.71
   ATP + Shikimate ⇌ ADP + 3-phosphoshikimate  (cytosol)

12. N-(5-Phospho-beta-D-ribosyl)anthranilate ketol-isomerase (rxn02508), EC 5.3.1.24
   N-5-phosphoribosyl-anthranilate ⇌ 1-(2-carboxyphenylamino)-1-deoxyribulose 5-phosphate  (cytosol)

13. 1-(2-Carboxyphenylamino)-1-deoxy-D-ribulose-5-phosphate (rxn02507), EC 4.1.1.48
   H+ + 1-(2-carboxyphenylamino)-1-deoxyribulose 5-phosphate ⇌ CO2 + H2O + Indoleglycerol phosphate  (cytosol)

14. (1S,2R)-1-C-(indol-3-yl)glycerol 3-phosphate (rxn01682), EC 4.1.2.8
   Indoleglycerol phosphate ⇌ Glyceraldehyde3-phosphate + indol  (cytosol)

15. L-Serine hydro-lyase (adding indoleglycerol-phosphate) (rxn00474), EC 4.2.1.122
   L-Serine + indol → H2O + L-Tryptophan  (cytosol)

16. Prephenate:NAD+ oxidoreductase(decarboxylating) (rxn01268), EC 1.3.1.12
   NAD + Prephenate → CO2 + NADH + p-hydroxyphenylpyruvate  (cytosol)